Saccharomyces cerevisiae-O-971.67342882049 (SandraCastilloPriego/CarveFungi): Pentose and glucuronate interconversions
Organism: Saccharomyces cerevisiae
6 reactions and 7 genes.
The model file names no subsystems; reactions are grouped by the subsystem or pathway that their identifiers have in BiGG, VMH, KEGG or MetaCyc, so a group may be only a fragment of its pathway.

1. xylitol:NADP+ oxidoreductase (1.1.1.307), EC 1.1.1.21
   H+ + NADPH(4-) + D-xylose -> NADP(3-) + xylitol  (cytosol)
   Genes: NP_011972.1

2. xylitol:NAD+ 2-oxidoreductase (D-xylulose-forming) (1.1.1.9|1.1.1.14)
   NAD(1-) + xylitol <-> H+ + NADH(2-) + D-xylulose  (cytosol)
   Genes: NP_013171.1 or NP_010035.1 or NP_012693.1

3. xylitol:NAD+ oxidoreductase (1.1.1.307)
   H+ + NADH(2-) + D-xylose -> NAD(1-) + xylitol  (cytosol)
   Genes: NP_011972.1

4. Ribitol:NAD+ 2-oxidoreductase (1.1.1.56)
   NAD(1-) + D-ribitol <-> H+ + NADH(2-) + D-ribulose  (cytosol)

5. ATP:D-xylulose 5-phosphotransferase (2.7.1.17)
   ATP(4-) + D-xylulose -> ADP(3-) + H+ + D-xylulose 5-phosphate  (cytosol)
   Genes: NP_011710.3

6. UTP:D-glucose-1-phosphate uridylyltransferase (2.7.7.9|2.7.7.64)
   alpha-D-glucose 1-phosphate(2-) + H+ + UTP(4-) -> diphosphate(3-) + UDP-D-glucose(2-)  (cytosol)
   Genes: NP_011851.1 or NP_012889.3

Genes: NP_011972.1, NP_013171.1, NP_010035.1, NP_012693.1, NP_011710.3, NP_011851.1, NP_012889.3